De Novo Triacylglycerol Biosynthesis TG(20:1(11Z)/22:0/22:1(13Z)) (SMP0067680, PW068690)

Organism: Mus musculus
Category: Metabolic

Description
A triglyceride (TG, triacylglycerol, TAG, or triacylglyceride) is an ester derived from glycerol and three fatty acids. Triglycerides are the main constituents of body fat in humans and other animals, as well as vegetable fat. They are also present in the blood to enable the bidirectional transference of adipose fat and blood glucose from the liver, and are a major component of human skin oils (Wikipedia). De novo biosynthesis of triglycerides is also known as the phosphatidic acid pathway, and it is mainly associated with the liver and adipose tissue. All membrane-localized enzymes are coloured dark green in the image. First, dihydroxyacetone phosphate (or glycerone phosphate) from glycolysis is used by the cytosolic enzyme glycerol-3-phosphate dehydrogenase [NAD(+)] to synthesize sn-glycerol 3-phosphate. Second, the mitochondrial outer membrane enzyme glycerol-3-phosphate acyltransferase esterifies an acyl-group to the sn-1 position of sn-glycerol 3-phosphate to form 1-acyl-sn-glycerol 3-phosphate (lysophosphatidic acid or LPA). The next three steps are localized to the endoplasmic reticulum membrane. The enzyme 1-acyl-sn-glycerol-3-phosphate acyltransferase converts LPA into phosphatidic acid (1,2-diacyl-sn-glycerol 3-phosphate) by esterifying an acyl-group to the sn-2 position of the glycerol backbone. Next, magnesium-dependent phosphatidate phosphatase catalyzes the conversion of phosphatidic acid into diacylglycerol. Last, the enzyme diacylglycerol O-acyltransferase synthesizes triacylglycerol from diacylglycerol and a fatty acyl-CoA.

Proteins
Diacylglycerol O-acyltransferase 1 (Dgat1, Q9Z2A7); Glycerol-3-phosphate acyltransferase 1, mitochondrial (Gpam, Q61586); Phosphatidate phosphatase LPIN1 (Lpin1, Q91ZP3); 1-acyl-sn-glycerol-3-phosphate acyltransferase beta (Agpat2, Q8K3K7); Glycerol-3-phosphate dehydrogenase [NAD(+)], cytoplasmic (Gpd1, P13707)

Metabolites
Coenzyme A; DG(20:1(11Z)/22:0/0:0); Dihydroxyacetone phosphate; Docosanoyl-CoA; Erucoyl-CoA; Glycerol 3-phosphate; Gondoyl-CoA; Hydrogen Ion; LPA(20:1(11Z)/0:0); NAD; NADH; PA(20:1(11Z)/22:0); Phosphate; TG(20:1(11Z)/22:0/22:1(13Z)); Water

Steps
1. NADH + Dihydroxyacetone phosphate + Hydrogen Ion => NAD + Glycerol 3-phosphate; catalysed by Glycerol-3-phosphate dehydrogenase [NAD(+)], cytoplasmic (Gpd1)
2. Gondoyl-CoA + Glycerol 3-phosphate => Coenzyme A + LPA(20:1(11Z)/0:0); catalysed by Glycerol-3-phosphate acyltransferase 1, mitochondrial (Gpam)
3. Transport: LPA(20:1(11Z)/0:0) [Mitochondrial Outer Membrane] => LPA(20:1(11Z)/0:0) [Endoplasmic Reticulum Membrane]
4. LPA(20:1(11Z)/0:0) + Docosanoyl-CoA => Coenzyme A + PA(20:1(11Z)/22:0); catalysed by 1-acyl-sn-glycerol-3-phosphate acyltransferase beta (Agpat2)
5. Water + PA(20:1(11Z)/22:0) => DG(20:1(11Z)/22:0/0:0) + Phosphate; catalysed by Phosphatidate phosphatase LPIN1 (Lpin1)
6. DG(20:1(11Z)/22:0/0:0) + Erucoyl-CoA => Coenzyme A + TG(20:1(11Z)/22:0/22:1(13Z)); catalysed by Diacylglycerol O-acyltransferase 1 (Dgat1)

Linked pathways
Glycolysis via Dihydroxyacetone phosphate